Calvin-Benson-Bassham cycle in Lactobacillus johnsonii ATCC 33200
Subsystem of Generated by homology with MetaCyc database (JunGeng/Microbiota-D3), a genome-scale metabolic model of Lactobacillus johnsonii ATCC 33200. It holds 5 reactions and 5 genes.

- beta-D-fructose 1,6-bisphosphate ⇌ glycerone phosphate + D-glyceraldehyde 3-phosphate in the system. fructose-bisphosphate aldolase;fructose-1,6-bisphosphate aldolase;D-fructose-1,6-bisphosphate D-glyceraldehyde-3-phosphate-lyase (glycerone-phosphate-forming);fructose bisphosphate aldolase;D-fructose 1,6-bisphosphate aldolase (EC 4.1.2.13), encoded by WP_004895615.1.
- D-glyceraldehyde 3-phosphate ⇌ glycerone phosphate in the system. triose phosphate isomerase;D-glyceraldehyde-3-phosphate aldose-ketose-isomerase;triosephosphate isomerase;triose-phosphate isomerase (EC 5.3.1.1), encoded by tpiA.
- ribose-5-phosphate ⇌ D-ribulose 5-phosphate in the system. ribose-5-phosphate isomerase;ribose-5-phosphate isomerase A;ribose 5-phosphate isomerase (EC 5.3.1.6), encoded by WP_004895427.1.
- D-ribulose 5-phosphate ⇌ D-xylulose 5-phosphate in the system. ribulose-phosphate 3-epimerase;ribulose phosphate 3-epimerase;pentose-5-phosphate 3-epimerase (EC 5.1.3.1), encoded by WP_004895342.1.
- ATP + 3-phospho-D-glycerate ⇌ ADP + 3-phospho-D-glyceroyl-phosphate in the system. phosphoglycerate kinase;3-phosphoglycerate kinase (EC 2.7.2.3), encoded by WP_004893954.1.

Genes: WP_004895615.1, WP_004895342.1, WP_004895427.1, tpiA, WP_004893954.1